# Cardiolipin synthase (Cardiolipin synthase (CMP-forming), Crls1, UniProt Q80ZM8) (part 22 of 23)

Organism: Mus musculus

## Reactions catalysed
PG(22:5(4Z,7Z,10Z,13Z,16Z)/22:6(4Z,7Z,10Z,13Z,16Z,19Z)) + CDP-DG(22:5(7Z,10Z,13Z,16Z,19Z)/18:1(9Z)) => CL(22:5(4Z,7Z,10Z,13Z,16Z)/22:6(4Z,7Z,10Z,13Z,16Z,19Z)/22:5(7Z,10Z,13Z,16Z,19Z)/18:1(9Z)) + Cytidine monophosphate
PG(22:5(4Z,7Z,10Z,13Z,16Z)/22:6(4Z,7Z,10Z,13Z,16Z,19Z)) + CDP-DG(22:5(7Z,10Z,13Z,16Z,19Z)/18:2(9Z,12Z)) => CL(22:5(4Z,7Z,10Z,13Z,16Z)/22:6(4Z,7Z,10Z,13Z,16Z,19Z)/22:5(7Z,10Z,13Z,16Z,19Z)/18:2(9Z,12Z)) + Cytidine monophosphate
PG(22:5(4Z,7Z,10Z,13Z,16Z)/22:6(4Z,7Z,10Z,13Z,16Z,19Z)) + CDP-DG(22:5(7Z,10Z,13Z,16Z,19Z)/20:4(5Z,8Z,11Z,14Z)) => CL(22:5(4Z,7Z,10Z,13Z,16Z)/22:6(4Z,7Z,10Z,13Z,16Z,19Z)/22:5(7Z,10Z,13Z,16Z,19Z)/20:4(5Z,8Z,11Z,14Z)) + Cytidine monophosphate
PG(22:5(4Z,7Z,10Z,13Z,16Z)/22:6(4Z,7Z,10Z,13Z,16Z,19Z)) + CDP-DG(22:5(7Z,10Z,13Z,16Z,19Z)/22:5(4Z,7Z,10Z,13Z,16Z)) => CL(22:5(4Z,7Z,10Z,13Z,16Z)/22:6(4Z,7Z,10Z,13Z,16Z,19Z)/22:5(7Z,10Z,13Z,16Z,19Z)/22:5(4Z,7Z,10Z,13Z,16Z)) + Cytidine monophosphate
PG(22:5(4Z,7Z,10Z,13Z,16Z)/22:6(4Z,7Z,10Z,13Z,16Z,19Z)) + CDP-DG(22:5(7Z,10Z,13Z,16Z,19Z)/22:5(7Z,10Z,13Z,16Z,19Z)) => CL(22:5(4Z,7Z,10Z,13Z,16Z)/22:6(4Z,7Z,10Z,13Z,16Z,19Z)/22:5(7Z,10Z,13Z,16Z,19Z)/22:5(7Z,10Z,13Z,16Z,19Z)) + Cytidine monophosphate
PG(22:5(4Z,7Z,10Z,13Z,16Z)/22:6(4Z,7Z,10Z,13Z,16Z,19Z)) + CDP-DG(22:5(7Z,10Z,13Z,16Z,19Z)/22:6(4Z,7Z,10Z,13Z,16Z,19Z)) => CL(22:5(4Z,7Z,10Z,13Z,16Z)/22:6(4Z,7Z,10Z,13Z,16Z,19Z)/22:5(7Z,10Z,13Z,16Z,19Z)/22:6(4Z,7Z,10Z,13Z,16Z,19Z)) + Cytidine monophosphate
PG(22:5(4Z,7Z,10Z,13Z,16Z)/22:6(4Z,7Z,10Z,13Z,16Z,19Z)) + CDP-DG(22:6(4Z,7Z,10Z,13Z,16Z,19Z)/16:0) => CL(22:5(4Z,7Z,10Z,13Z,16Z)/22:6(4Z,7Z,10Z,13Z,16Z,19Z)/22:6(4Z,7Z,10Z,13Z,16Z,19Z)/16:0) + Cytidine monophosphate
PG(22:5(4Z,7Z,10Z,13Z,16Z)/22:6(4Z,7Z,10Z,13Z,16Z,19Z)) + CDP-DG(22:6(4Z,7Z,10Z,13Z,16Z,19Z)/16:1(9Z)) => CL(22:5(4Z,7Z,10Z,13Z,16Z)/22:6(4Z,7Z,10Z,13Z,16Z,19Z)/22:6(4Z,7Z,10Z,13Z,16Z,19Z)/16:1(9Z)) + Cytidine monophosphate
PG(22:5(4Z,7Z,10Z,13Z,16Z)/22:6(4Z,7Z,10Z,13Z,16Z,19Z)) + CDP-DG(22:6(4Z,7Z,10Z,13Z,16Z,19Z)/18:0) => CL(22:5(4Z,7Z,10Z,13Z,16Z)/22:6(4Z,7Z,10Z,13Z,16Z,19Z)/22:6(4Z,7Z,10Z,13Z,16Z,19Z)/18:0) + Cytidine monophosphate
PG(22:5(4Z,7Z,10Z,13Z,16Z)/22:6(4Z,7Z,10Z,13Z,16Z,19Z)) + CDP-DG(22:6(4Z,7Z,10Z,13Z,16Z,19Z)/18:1(11Z)) => CL(22:5(4Z,7Z,10Z,13Z,16Z)/22:6(4Z,7Z,10Z,13Z,16Z,19Z)/22:6(4Z,7Z,10Z,13Z,16Z,19Z)/18:1(11Z)) + Cytidine monophosphate
PG(22:5(4Z,7Z,10Z,13Z,16Z)/22:6(4Z,7Z,10Z,13Z,16Z,19Z)) + CDP-DG(22:6(4Z,7Z,10Z,13Z,16Z,19Z)/18:1(9Z)) => CL(22:5(4Z,7Z,10Z,13Z,16Z)/22:6(4Z,7Z,10Z,13Z,16Z,19Z)/22:6(4Z,7Z,10Z,13Z,16Z,19Z)/18:1(9Z)) + Cytidine monophosphate
PG(22:5(4Z,7Z,10Z,13Z,16Z)/22:6(4Z,7Z,10Z,13Z,16Z,19Z)) + CDP-DG(22:6(4Z,7Z,10Z,13Z,16Z,19Z)/18:2(9Z,12Z)) => CL(22:5(4Z,7Z,10Z,13Z,16Z)/22:6(4Z,7Z,10Z,13Z,16Z,19Z)/22:6(4Z,7Z,10Z,13Z,16Z,19Z)/18:2(9Z,12Z)) + Cytidine monophosphate
PG(22:5(4Z,7Z,10Z,13Z,16Z)/22:6(4Z,7Z,10Z,13Z,16Z,19Z)) + CDP-DG(22:6(4Z,7Z,10Z,13Z,16Z,19Z)/20:4(5Z,8Z,11Z,14Z)) => CL(22:5(4Z,7Z,10Z,13Z,16Z)/22:6(4Z,7Z,10Z,13Z,16Z,19Z)/22:6(4Z,7Z,10Z,13Z,16Z,19Z)/20:4(5Z,8Z,11Z,14Z)) + Cytidine monophosphate
PG(22:5(4Z,7Z,10Z,13Z,16Z)/22:6(4Z,7Z,10Z,13Z,16Z,19Z)) + CDP-DG(22:6(4Z,7Z,10Z,13Z,16Z,19Z)/22:5(4Z,7Z,10Z,13Z,16Z)) => CL(22:5(4Z,7Z,10Z,13Z,16Z)/22:6(4Z,7Z,10Z,13Z,16Z,19Z)/22:6(4Z,7Z,10Z,13Z,16Z,19Z)/22:5(4Z,7Z,10Z,13Z,16Z)) + Cytidine monophosphate
PG(22:5(4Z,7Z,10Z,13Z,16Z)/22:6(4Z,7Z,10Z,13Z,16Z,19Z)) + CDP-DG(22:6(4Z,7Z,10Z,13Z,16Z,19Z)/22:5(7Z,10Z,13Z,16Z,19Z)) => CL(22:5(4Z,7Z,10Z,13Z,16Z)/22:6(4Z,7Z,10Z,13Z,16Z,19Z)/22:6(4Z,7Z,10Z,13Z,16Z,19Z)/22:5(7Z,10Z,13Z,16Z,19Z)) + Cytidine monophosphate
PG(22:5(4Z,7Z,10Z,13Z,16Z)/22:6(4Z,7Z,10Z,13Z,16Z,19Z)) + CDP-DG(22:6(4Z,7Z,10Z,13Z,16Z,19Z)/22:6(4Z,7Z,10Z,13Z,16Z,19Z)) => CL(22:5(4Z,7Z,10Z,13Z,16Z)/22:6(4Z,7Z,10Z,13Z,16Z,19Z)/22:6(4Z,7Z,10Z,13Z,16Z,19Z)/22:6(4Z,7Z,10Z,13Z,16Z,19Z)) + Cytidine monophosphate
PG(22:5(7Z,10Z,13Z,16Z,19Z)/16:0) + CDP-DG(22:5(7Z,10Z,13Z,16Z,19Z)/16:0) => CL(22:5(7Z,10Z,13Z,16Z,19Z)/16:0/22:5(7Z,10Z,13Z,16Z,19Z)/16:0) + Cytidine monophosphate
PG(22:5(7Z,10Z,13Z,16Z,19Z)/16:0) + CDP-DG(22:5(7Z,10Z,13Z,16Z,19Z)/16:1(9Z)) => CL(22:5(7Z,10Z,13Z,16Z,19Z)/16:0/22:5(7Z,10Z,13Z,16Z,19Z)/16:1(9Z)) + Cytidine monophosphate
PG(22:5(7Z,10Z,13Z,16Z,19Z)/16:0) + CDP-DG(22:5(7Z,10Z,13Z,16Z,19Z)/18:0) => CL(22:5(7Z,10Z,13Z,16Z,19Z)/16:0/22:5(7Z,10Z,13Z,16Z,19Z)/18:0) + Cytidine monophosphate
PG(22:5(7Z,10Z,13Z,16Z,19Z)/16:0) + CDP-DG(22:5(7Z,10Z,13Z,16Z,19Z)/18:1(11Z)) => CL(22:5(7Z,10Z,13Z,16Z,19Z)/16:0/22:5(7Z,10Z,13Z,16Z,19Z)/18:1(11Z)) + Cytidine monophosphate
PG(22:5(7Z,10Z,13Z,16Z,19Z)/16:0) + CDP-DG(22:5(7Z,10Z,13Z,16Z,19Z)/18:1(9Z)) => CL(22:5(7Z,10Z,13Z,16Z,19Z)/16:0/22:5(7Z,10Z,13Z,16Z,19Z)/18:1(9Z)) + Cytidine monophosphate
PG(22:5(7Z,10Z,13Z,16Z,19Z)/16:0) + CDP-DG(22:5(7Z,10Z,13Z,16Z,19Z)/18:2(9Z,12Z)) => CL(22:5(7Z,10Z,13Z,16Z,19Z)/16:0/22:5(7Z,10Z,13Z,16Z,19Z)/18:2(9Z,12Z)) + Cytidine monophosphate
PG(22:5(7Z,10Z,13Z,16Z,19Z)/16:0) + CDP-DG(22:5(7Z,10Z,13Z,16Z,19Z)/20:4(5Z,8Z,11Z,14Z)) => CL(22:5(7Z,10Z,13Z,16Z,19Z)/16:0/22:5(7Z,10Z,13Z,16Z,19Z)/20:4(5Z,8Z,11Z,14Z)) + Cytidine monophosphate
PG(22:5(7Z,10Z,13Z,16Z,19Z)/16:0) + CDP-DG(22:5(7Z,10Z,13Z,16Z,19Z)/22:5(4Z,7Z,10Z,13Z,16Z)) => CL(22:5(7Z,10Z,13Z,16Z,19Z)/16:0/22:5(7Z,10Z,13Z,16Z,19Z)/22:5(4Z,7Z,10Z,13Z,16Z)) + Cytidine monophosphate
PG(22:5(7Z,10Z,13Z,16Z,19Z)/16:0) + CDP-DG(22:5(7Z,10Z,13Z,16Z,19Z)/22:5(7Z,10Z,13Z,16Z,19Z)) => CL(22:5(7Z,10Z,13Z,16Z,19Z)/16:0/22:5(7Z,10Z,13Z,16Z,19Z)/22:5(7Z,10Z,13Z,16Z,19Z)) + Cytidine monophosphate
PG(22:5(7Z,10Z,13Z,16Z,19Z)/16:0) + CDP-DG(22:5(7Z,10Z,13Z,16Z,19Z)/22:6(4Z,7Z,10Z,13Z,16Z,19Z)) => CL(22:5(7Z,10Z,13Z,16Z,19Z)/16:0/22:5(7Z,10Z,13Z,16Z,19Z)/22:6(4Z,7Z,10Z,13Z,16Z,19Z)) + Cytidine monophosphate
PG(22:5(7Z,10Z,13Z,16Z,19Z)/16:0) + CDP-DG(22:6(4Z,7Z,10Z,13Z,16Z,19Z)/16:0) => CL(22:5(7Z,10Z,13Z,16Z,19Z)/16:0/22:6(4Z,7Z,10Z,13Z,16Z,19Z)/16:0) + Cytidine monophosphate
PG(22:5(7Z,10Z,13Z,16Z,19Z)/16:0) + CDP-DG(22:6(4Z,7Z,10Z,13Z,16Z,19Z)/22:5(4Z,7Z,10Z,13Z,16Z)) => CL(22:5(7Z,10Z,13Z,16Z,19Z)/16:0/22:6(4Z,7Z,10Z,13Z,16Z,19Z)/22:5(4Z,7Z,10Z,13Z,16Z)) + Cytidine monophosphate
PG(22:5(7Z,10Z,13Z,16Z,19Z)/16:0) + CDP-DG(22:6(4Z,7Z,10Z,13Z,16Z,19Z)/22:5(7Z,10Z,13Z,16Z,19Z)) => CL(22:5(7Z,10Z,13Z,16Z,19Z)/16:0/22:6(4Z,7Z,10Z,13Z,16Z,19Z)/22:5(7Z,10Z,13Z,16Z,19Z)) + Cytidine monophosphate
PG(22:5(7Z,10Z,13Z,16Z,19Z)/16:0) + CDP-DG(22:6(4Z,7Z,10Z,13Z,16Z,19Z)/22:6(4Z,7Z,10Z,13Z,16Z,19Z)) => CL(22:5(7Z,10Z,13Z,16Z,19Z)/16:0/22:6(4Z,7Z,10Z,13Z,16Z,19Z)/22:6(4Z,7Z,10Z,13Z,16Z,19Z)) + Cytidine monophosphate
PG(22:5(7Z,10Z,13Z,16Z,19Z)/16:1(9Z)) + CDP-DG(22:5(7Z,10Z,13Z,16Z,19Z)/16:1(9Z)) => CL(22:5(7Z,10Z,13Z,16Z,19Z)/16:1(9Z)/22:5(7Z,10Z,13Z,16Z,19Z)/16:1(9Z)) + Cytidine monophosphate
PG(22:5(7Z,10Z,13Z,16Z,19Z)/16:1(9Z)) + CDP-DG(22:5(7Z,10Z,13Z,16Z,19Z)/18:1(11Z)) => CL(22:5(7Z,10Z,13Z,16Z,19Z)/16:1(9Z)/22:5(7Z,10Z,13Z,16Z,19Z)/18:1(11Z)) + Cytidine monophosphate
PG(22:5(7Z,10Z,13Z,16Z,19Z)/16:1(9Z)) + CDP-DG(22:5(7Z,10Z,13Z,16Z,19Z)/18:1(9Z)) => CL(22:5(7Z,10Z,13Z,16Z,19Z)/16:1(9Z)/22:5(7Z,10Z,13Z,16Z,19Z)/18:1(9Z)) + Cytidine monophosphate
PG(22:5(7Z,10Z,13Z,16Z,19Z)/16:1(9Z)) + CDP-DG(22:5(7Z,10Z,13Z,16Z,19Z)/18:2(9Z,12Z)) => CL(22:5(7Z,10Z,13Z,16Z,19Z)/16:1(9Z)/22:5(7Z,10Z,13Z,16Z,19Z)/18:2(9Z,12Z)) + Cytidine monophosphate
PG(22:5(7Z,10Z,13Z,16Z,19Z)/16:1(9Z)) + CDP-DG(22:5(7Z,10Z,13Z,16Z,19Z)/20:4(5Z,8Z,11Z,14Z)) => CL(22:5(7Z,10Z,13Z,16Z,19Z)/16:1(9Z)/22:5(7Z,10Z,13Z,16Z,19Z)/20:4(5Z,8Z,11Z,14Z)) + Cytidine monophosphate
PG(22:5(7Z,10Z,13Z,16Z,19Z)/16:1(9Z)) + CDP-DG(22:5(7Z,10Z,13Z,16Z,19Z)/22:5(4Z,7Z,10Z,13Z,16Z)) => CL(22:5(7Z,10Z,13Z,16Z,19Z)/16:1(9Z)/22:5(7Z,10Z,13Z,16Z,19Z)/22:5(4Z,7Z,10Z,13Z,16Z)) + Cytidine monophosphate
PG(22:5(7Z,10Z,13Z,16Z,19Z)/16:1(9Z)) + CDP-DG(22:5(7Z,10Z,13Z,16Z,19Z)/22:5(7Z,10Z,13Z,16Z,19Z)) => CL(22:5(7Z,10Z,13Z,16Z,19Z)/16:1(9Z)/22:5(7Z,10Z,13Z,16Z,19Z)/22:5(7Z,10Z,13Z,16Z,19Z)) + Cytidine monophosphate
PG(22:5(7Z,10Z,13Z,16Z,19Z)/16:1(9Z)) + CDP-DG(22:5(7Z,10Z,13Z,16Z,19Z)/22:6(4Z,7Z,10Z,13Z,16Z,19Z)) => CL(22:5(7Z,10Z,13Z,16Z,19Z)/16:1(9Z)/22:5(7Z,10Z,13Z,16Z,19Z)/22:6(4Z,7Z,10Z,13Z,16Z,19Z)) + Cytidine monophosphate
PG(22:5(7Z,10Z,13Z,16Z,19Z)/16:1(9Z)) + CDP-DG(22:6(4Z,7Z,10Z,13Z,16Z,19Z)/16:1(9Z)) => CL(22:5(7Z,10Z,13Z,16Z,19Z)/16:1(9Z)/22:6(4Z,7Z,10Z,13Z,16Z,19Z)/16:1(9Z)) + Cytidine monophosphate
PG(22:5(7Z,10Z,13Z,16Z,19Z)/16:1(9Z)) + CDP-DG(22:6(4Z,7Z,10Z,13Z,16Z,19Z)/22:5(4Z,7Z,10Z,13Z,16Z)) => CL(22:5(7Z,10Z,13Z,16Z,19Z)/16:1(9Z)/22:6(4Z,7Z,10Z,13Z,16Z,19Z)/22:5(4Z,7Z,10Z,13Z,16Z)) + Cytidine monophosphate
PG(22:5(7Z,10Z,13Z,16Z,19Z)/16:1(9Z)) + CDP-DG(22:6(4Z,7Z,10Z,13Z,16Z,19Z)/22:5(7Z,10Z,13Z,16Z,19Z)) => CL(22:5(7Z,10Z,13Z,16Z,19Z)/16:1(9Z)/22:6(4Z,7Z,10Z,13Z,16Z,19Z)/22:5(7Z,10Z,13Z,16Z,19Z)) + Cytidine monophosphate
PG(22:5(7Z,10Z,13Z,16Z,19Z)/16:1(9Z)) + CDP-DG(22:6(4Z,7Z,10Z,13Z,16Z,19Z)/22:6(4Z,7Z,10Z,13Z,16Z,19Z)) => CL(22:5(7Z,10Z,13Z,16Z,19Z)/16:1(9Z)/22:6(4Z,7Z,10Z,13Z,16Z,19Z)/22:6(4Z,7Z,10Z,13Z,16Z,19Z)) + Cytidine monophosphate
PG(22:5(7Z,10Z,13Z,16Z,19Z)/18:0) + CDP-DG(22:5(7Z,10Z,13Z,16Z,19Z)/16:1(9Z)) => CL(22:5(7Z,10Z,13Z,16Z,19Z)/18:0/22:5(7Z,10Z,13Z,16Z,19Z)/16:1(9Z)) + Cytidine monophosphate
PG(22:5(7Z,10Z,13Z,16Z,19Z)/18:0) + CDP-DG(22:5(7Z,10Z,13Z,16Z,19Z)/18:0) => CL(22:5(7Z,10Z,13Z,16Z,19Z)/18:0/22:5(7Z,10Z,13Z,16Z,19Z)/18:0) + Cytidine monophosphate
PG(22:5(7Z,10Z,13Z,16Z,19Z)/18:0) + CDP-DG(22:5(7Z,10Z,13Z,16Z,19Z)/18:1(11Z)) => CL(22:5(7Z,10Z,13Z,16Z,19Z)/18:0/22:5(7Z,10Z,13Z,16Z,19Z)/18:1(11Z)) + Cytidine monophosphate
PG(22:5(7Z,10Z,13Z,16Z,19Z)/18:0) + CDP-DG(22:5(7Z,10Z,13Z,16Z,19Z)/18:1(9Z)) => CL(22:5(7Z,10Z,13Z,16Z,19Z)/18:0/22:5(7Z,10Z,13Z,16Z,19Z)/18:1(9Z)) + Cytidine monophosphate
PG(22:5(7Z,10Z,13Z,16Z,19Z)/18:0) + CDP-DG(22:5(7Z,10Z,13Z,16Z,19Z)/18:2(9Z,12Z)) => CL(22:5(7Z,10Z,13Z,16Z,19Z)/18:0/22:5(7Z,10Z,13Z,16Z,19Z)/18:2(9Z,12Z)) + Cytidine monophosphate
PG(22:5(7Z,10Z,13Z,16Z,19Z)/18:0) + CDP-DG(22:5(7Z,10Z,13Z,16Z,19Z)/20:4(5Z,8Z,11Z,14Z)) => CL(22:5(7Z,10Z,13Z,16Z,19Z)/18:0/22:5(7Z,10Z,13Z,16Z,19Z)/20:4(5Z,8Z,11Z,14Z)) + Cytidine monophosphate
PG(22:5(7Z,10Z,13Z,16Z,19Z)/18:0) + CDP-DG(22:5(7Z,10Z,13Z,16Z,19Z)/22:5(4Z,7Z,10Z,13Z,16Z)) => CL(22:5(7Z,10Z,13Z,16Z,19Z)/18:0/22:5(7Z,10Z,13Z,16Z,19Z)/22:5(4Z,7Z,10Z,13Z,16Z)) + Cytidine monophosphate
PG(22:5(7Z,10Z,13Z,16Z,19Z)/18:0) + CDP-DG(22:5(7Z,10Z,13Z,16Z,19Z)/22:5(7Z,10Z,13Z,16Z,19Z)) => CL(22:5(7Z,10Z,13Z,16Z,19Z)/18:0/22:5(7Z,10Z,13Z,16Z,19Z)/22:5(7Z,10Z,13Z,16Z,19Z)) + Cytidine monophosphate
PG(22:5(7Z,10Z,13Z,16Z,19Z)/18:0) + CDP-DG(22:5(7Z,10Z,13Z,16Z,19Z)/22:6(4Z,7Z,10Z,13Z,16Z,19Z)) => CL(22:5(7Z,10Z,13Z,16Z,19Z)/18:0/22:5(7Z,10Z,13Z,16Z,19Z)/22:6(4Z,7Z,10Z,13Z,16Z,19Z)) + Cytidine monophosphate
PG(22:5(7Z,10Z,13Z,16Z,19Z)/18:0) + CDP-DG(22:6(4Z,7Z,10Z,13Z,16Z,19Z)/18:0) => CL(22:5(7Z,10Z,13Z,16Z,19Z)/18:0/22:6(4Z,7Z,10Z,13Z,16Z,19Z)/18:0) + Cytidine monophosphate
PG(22:5(7Z,10Z,13Z,16Z,19Z)/18:0) + CDP-DG(22:6(4Z,7Z,10Z,13Z,16Z,19Z)/22:5(4Z,7Z,10Z,13Z,16Z)) => CL(22:5(7Z,10Z,13Z,16Z,19Z)/18:0/22:6(4Z,7Z,10Z,13Z,16Z,19Z)/22:5(4Z,7Z,10Z,13Z,16Z)) + Cytidine monophosphate
PG(22:5(7Z,10Z,13Z,16Z,19Z)/18:0) + CDP-DG(22:6(4Z,7Z,10Z,13Z,16Z,19Z)/22:5(7Z,10Z,13Z,16Z,19Z)) => CL(22:5(7Z,10Z,13Z,16Z,19Z)/18:0/22:6(4Z,7Z,10Z,13Z,16Z,19Z)/22:5(7Z,10Z,13Z,16Z,19Z)) + Cytidine monophosphate
PG(22:5(7Z,10Z,13Z,16Z,19Z)/18:0) + CDP-DG(22:6(4Z,7Z,10Z,13Z,16Z,19Z)/22:6(4Z,7Z,10Z,13Z,16Z,19Z)) => CL(22:5(7Z,10Z,13Z,16Z,19Z)/18:0/22:6(4Z,7Z,10Z,13Z,16Z,19Z)/22:6(4Z,7Z,10Z,13Z,16Z,19Z)) + Cytidine monophosphate
PG(22:5(7Z,10Z,13Z,16Z,19Z)/18:1(11Z)) + CDP-DG(22:5(7Z,10Z,13Z,16Z,19Z)/18:1(11Z)) => CL(22:5(7Z,10Z,13Z,16Z,19Z)/18:1(11Z)/22:5(7Z,10Z,13Z,16Z,19Z)/18:1(11Z)) + Cytidine monophosphate
PG(22:5(7Z,10Z,13Z,16Z,19Z)/18:1(11Z)) + CDP-DG(22:5(7Z,10Z,13Z,16Z,19Z)/18:1(9Z)) => CL(22:5(7Z,10Z,13Z,16Z,19Z)/18:1(11Z)/22:5(7Z,10Z,13Z,16Z,19Z)/18:1(9Z)) + Cytidine monophosphate
PG(22:5(7Z,10Z,13Z,16Z,19Z)/18:1(11Z)) + CDP-DG(22:5(7Z,10Z,13Z,16Z,19Z)/18:2(9Z,12Z)) => CL(22:5(7Z,10Z,13Z,16Z,19Z)/18:1(11Z)/22:5(7Z,10Z,13Z,16Z,19Z)/18:2(9Z,12Z)) + Cytidine monophosphate
PG(22:5(7Z,10Z,13Z,16Z,19Z)/18:1(11Z)) + CDP-DG(22:5(7Z,10Z,13Z,16Z,19Z)/20:4(5Z,8Z,11Z,14Z)) => CL(22:5(7Z,10Z,13Z,16Z,19Z)/18:1(11Z)/22:5(7Z,10Z,13Z,16Z,19Z)/20:4(5Z,8Z,11Z,14Z)) + Cytidine monophosphate
PG(22:5(7Z,10Z,13Z,16Z,19Z)/18:1(11Z)) + CDP-DG(22:5(7Z,10Z,13Z,16Z,19Z)/22:5(4Z,7Z,10Z,13Z,16Z)) => CL(22:5(7Z,10Z,13Z,16Z,19Z)/18:1(11Z)/22:5(7Z,10Z,13Z,16Z,19Z)/22:5(4Z,7Z,10Z,13Z,16Z)) + Cytidine monophosphate
PG(22:5(7Z,10Z,13Z,16Z,19Z)/18:1(11Z)) + CDP-DG(22:5(7Z,10Z,13Z,16Z,19Z)/22:5(7Z,10Z,13Z,16Z,19Z)) => CL(22:5(7Z,10Z,13Z,16Z,19Z)/18:1(11Z)/22:5(7Z,10Z,13Z,16Z,19Z)/22:5(7Z,10Z,13Z,16Z,19Z)) + Cytidine monophosphate
PG(22:5(7Z,10Z,13Z,16Z,19Z)/18:1(11Z)) + CDP-DG(22:5(7Z,10Z,13Z,16Z,19Z)/22:6(4Z,7Z,10Z,13Z,16Z,19Z)) => CL(22:5(7Z,10Z,13Z,16Z,19Z)/18:1(11Z)/22:5(7Z,10Z,13Z,16Z,19Z)/22:6(4Z,7Z,10Z,13Z,16Z,19Z)) + Cytidine monophosphate
PG(22:5(7Z,10Z,13Z,16Z,19Z)/18:1(11Z)) + CDP-DG(22:6(4Z,7Z,10Z,13Z,16Z,19Z)/18:1(11Z)) => CL(22:5(7Z,10Z,13Z,16Z,19Z)/18:1(11Z)/22:6(4Z,7Z,10Z,13Z,16Z,19Z)/18:1(11Z)) + Cytidine monophosphate
PG(22:5(7Z,10Z,13Z,16Z,19Z)/18:1(11Z)) + CDP-DG(22:6(4Z,7Z,10Z,13Z,16Z,19Z)/18:1(9Z)) => CL(22:5(7Z,10Z,13Z,16Z,19Z)/18:1(11Z)/22:6(4Z,7Z,10Z,13Z,16Z,19Z)/18:1(9Z)) + Cytidine monophosphate
PG(22:5(7Z,10Z,13Z,16Z,19Z)/18:1(11Z)) + CDP-DG(22:6(4Z,7Z,10Z,13Z,16Z,19Z)/22:5(4Z,7Z,10Z,13Z,16Z)) => CL(22:5(7Z,10Z,13Z,16Z,19Z)/18:1(11Z)/22:6(4Z,7Z,10Z,13Z,16Z,19Z)/22:5(4Z,7Z,10Z,13Z,16Z)) + Cytidine monophosphate
PG(22:5(7Z,10Z,13Z,16Z,19Z)/18:1(11Z)) + CDP-DG(22:6(4Z,7Z,10Z,13Z,16Z,19Z)/22:5(7Z,10Z,13Z,16Z,19Z)) => CL(22:5(7Z,10Z,13Z,16Z,19Z)/18:1(11Z)/22:6(4Z,7Z,10Z,13Z,16Z,19Z)/22:5(7Z,10Z,13Z,16Z,19Z)) + Cytidine monophosphate
PG(22:5(7Z,10Z,13Z,16Z,19Z)/18:1(11Z)) + CDP-DG(22:6(4Z,7Z,10Z,13Z,16Z,19Z)/22:6(4Z,7Z,10Z,13Z,16Z,19Z)) => CL(22:5(7Z,10Z,13Z,16Z,19Z)/18:1(11Z)/22:6(4Z,7Z,10Z,13Z,16Z,19Z)/22:6(4Z,7Z,10Z,13Z,16Z,19Z)) + Cytidine monophosphate
PG(22:5(7Z,10Z,13Z,16Z,19Z)/18:1(9Z)) + CDP-DG(22:5(7Z,10Z,13Z,16Z,19Z)/18:1(9Z)) => CL(22:5(7Z,10Z,13Z,16Z,19Z)/18:1(9Z)/22:5(7Z,10Z,13Z,16Z,19Z)/18:1(9Z)) + Cytidine monophosphate
PG(22:5(7Z,10Z,13Z,16Z,19Z)/18:1(9Z)) + CDP-DG(22:5(7Z,10Z,13Z,16Z,19Z)/18:2(9Z,12Z)) => CL(22:5(7Z,10Z,13Z,16Z,19Z)/18:1(9Z)/22:5(7Z,10Z,13Z,16Z,19Z)/18:2(9Z,12Z)) + Cytidine monophosphate
PG(22:5(7Z,10Z,13Z,16Z,19Z)/18:1(9Z)) + CDP-DG(22:5(7Z,10Z,13Z,16Z,19Z)/20:4(5Z,8Z,11Z,14Z)) => CL(22:5(7Z,10Z,13Z,16Z,19Z)/18:1(9Z)/22:5(7Z,10Z,13Z,16Z,19Z)/20:4(5Z,8Z,11Z,14Z)) + Cytidine monophosphate
PG(22:5(7Z,10Z,13Z,16Z,19Z)/18:1(9Z)) + CDP-DG(22:5(7Z,10Z,13Z,16Z,19Z)/22:5(4Z,7Z,10Z,13Z,16Z)) => CL(22:5(7Z,10Z,13Z,16Z,19Z)/18:1(9Z)/22:5(7Z,10Z,13Z,16Z,19Z)/22:5(4Z,7Z,10Z,13Z,16Z)) + Cytidine monophosphate
PG(22:5(7Z,10Z,13Z,16Z,19Z)/18:1(9Z)) + CDP-DG(22:5(7Z,10Z,13Z,16Z,19Z)/22:5(7Z,10Z,13Z,16Z,19Z)) => CL(22:5(7Z,10Z,13Z,16Z,19Z)/18:1(9Z)/22:5(7Z,10Z,13Z,16Z,19Z)/22:5(7Z,10Z,13Z,16Z,19Z)) + Cytidine monophosphate
PG(22:5(7Z,10Z,13Z,16Z,19Z)/18:1(9Z)) + CDP-DG(22:5(7Z,10Z,13Z,16Z,19Z)/22:6(4Z,7Z,10Z,13Z,16Z,19Z)) => CL(22:5(7Z,10Z,13Z,16Z,19Z)/18:1(9Z)/22:5(7Z,10Z,13Z,16Z,19Z)/22:6(4Z,7Z,10Z,13Z,16Z,19Z)) + Cytidine monophosphate
PG(22:5(7Z,10Z,13Z,16Z,19Z)/18:1(9Z)) + CDP-DG(22:6(4Z,7Z,10Z,13Z,16Z,19Z)/18:1(11Z)) => CL(22:5(7Z,10Z,13Z,16Z,19Z)/18:1(9Z)/22:6(4Z,7Z,10Z,13Z,16Z,19Z)/18:1(11Z)) + Cytidine monophosphate
PG(22:5(7Z,10Z,13Z,16Z,19Z)/18:1(9Z)) + CDP-DG(22:6(4Z,7Z,10Z,13Z,16Z,19Z)/18:1(9Z)) => CL(22:5(7Z,10Z,13Z,16Z,19Z)/18:1(9Z)/22:6(4Z,7Z,10Z,13Z,16Z,19Z)/18:1(9Z)) + Cytidine monophosphate
PG(22:5(7Z,10Z,13Z,16Z,19Z)/18:1(9Z)) + CDP-DG(22:6(4Z,7Z,10Z,13Z,16Z,19Z)/22:5(4Z,7Z,10Z,13Z,16Z)) => CL(22:5(7Z,10Z,13Z,16Z,19Z)/18:1(9Z)/22:6(4Z,7Z,10Z,13Z,16Z,19Z)/22:5(4Z,7Z,10Z,13Z,16Z)) + Cytidine monophosphate
PG(22:5(7Z,10Z,13Z,16Z,19Z)/18:1(9Z)) + CDP-DG(22:6(4Z,7Z,10Z,13Z,16Z,19Z)/22:5(7Z,10Z,13Z,16Z,19Z)) => CL(22:5(7Z,10Z,13Z,16Z,19Z)/18:1(9Z)/22:6(4Z,7Z,10Z,13Z,16Z,19Z)/22:5(7Z,10Z,13Z,16Z,19Z)) + Cytidine monophosphate
PG(22:5(7Z,10Z,13Z,16Z,19Z)/18:1(9Z)) + CDP-DG(22:6(4Z,7Z,10Z,13Z,16Z,19Z)/22:6(4Z,7Z,10Z,13Z,16Z,19Z)) => CL(22:5(7Z,10Z,13Z,16Z,19Z)/18:1(9Z)/22:6(4Z,7Z,10Z,13Z,16Z,19Z)/22:6(4Z,7Z,10Z,13Z,16Z,19Z)) + Cytidine monophosphate
PG(22:5(7Z,10Z,13Z,16Z,19Z)/18:2(9Z,12Z)) + CDP-DG(18:2(9Z,12Z)/18:1(11Z)) => CL(22:5(7Z,10Z,13Z,16Z,19Z)/18:2(9Z,12Z)/18:2(9Z,12Z)/18:1(11Z)) + Cytidine monophosphate
PG(22:5(7Z,10Z,13Z,16Z,19Z)/18:2(9Z,12Z)) + CDP-DG(18:2(9Z,12Z)/18:1(9Z)) => CL(22:5(7Z,10Z,13Z,16Z,19Z)/18:2(9Z,12Z)/18:2(9Z,12Z)/18:1(9Z)) + Cytidine monophosphate
PG(22:5(7Z,10Z,13Z,16Z,19Z)/18:2(9Z,12Z)) + CDP-DG(22:5(7Z,10Z,13Z,16Z,19Z)/18:2(9Z,12Z)) => CL(22:5(7Z,10Z,13Z,16Z,19Z)/18:2(9Z,12Z)/22:5(7Z,10Z,13Z,16Z,19Z)/18:2(9Z,12Z)) + Cytidine monophosphate
PG(22:5(7Z,10Z,13Z,16Z,19Z)/18:2(9Z,12Z)) + CDP-DG(22:5(7Z,10Z,13Z,16Z,19Z)/20:4(5Z,8Z,11Z,14Z)) => CL(22:5(7Z,10Z,13Z,16Z,19Z)/18:2(9Z,12Z)/22:5(7Z,10Z,13Z,16Z,19Z)/20:4(5Z,8Z,11Z,14Z)) + Cytidine monophosphate
PG(22:5(7Z,10Z,13Z,16Z,19Z)/18:2(9Z,12Z)) + CDP-DG(22:5(7Z,10Z,13Z,16Z,19Z)/22:5(4Z,7Z,10Z,13Z,16Z)) => CL(22:5(7Z,10Z,13Z,16Z,19Z)/18:2(9Z,12Z)/22:5(7Z,10Z,13Z,16Z,19Z)/22:5(4Z,7Z,10Z,13Z,16Z)) + Cytidine monophosphate
PG(22:5(7Z,10Z,13Z,16Z,19Z)/18:2(9Z,12Z)) + CDP-DG(22:5(7Z,10Z,13Z,16Z,19Z)/22:5(7Z,10Z,13Z,16Z,19Z)) => CL(22:5(7Z,10Z,13Z,16Z,19Z)/18:2(9Z,12Z)/22:5(7Z,10Z,13Z,16Z,19Z)/22:5(7Z,10Z,13Z,16Z,19Z)) + Cytidine monophosphate
PG(22:5(7Z,10Z,13Z,16Z,19Z)/18:2(9Z,12Z)) + CDP-DG(22:5(7Z,10Z,13Z,16Z,19Z)/22:6(4Z,7Z,10Z,13Z,16Z,19Z)) => CL(22:5(7Z,10Z,13Z,16Z,19Z)/18:2(9Z,12Z)/22:5(7Z,10Z,13Z,16Z,19Z)/22:6(4Z,7Z,10Z,13Z,16Z,19Z)) + Cytidine monophosphate
PG(22:5(7Z,10Z,13Z,16Z,19Z)/18:2(9Z,12Z)) + CDP-DG(22:6(4Z,7Z,10Z,13Z,16Z,19Z)/18:2(9Z,12Z)) => CL(22:5(7Z,10Z,13Z,16Z,19Z)/18:2(9Z,12Z)/22:6(4Z,7Z,10Z,13Z,16Z,19Z)/18:2(9Z,12Z)) + Cytidine monophosphate
PG(22:5(7Z,10Z,13Z,16Z,19Z)/18:2(9Z,12Z)) + CDP-DG(22:6(4Z,7Z,10Z,13Z,16Z,19Z)/22:5(4Z,7Z,10Z,13Z,16Z)) => CL(22:5(7Z,10Z,13Z,16Z,19Z)/18:2(9Z,12Z)/22:6(4Z,7Z,10Z,13Z,16Z,19Z)/22:5(4Z,7Z,10Z,13Z,16Z)) + Cytidine monophosphate
PG(22:5(7Z,10Z,13Z,16Z,19Z)/18:2(9Z,12Z)) + CDP-DG(22:6(4Z,7Z,10Z,13Z,16Z,19Z)/22:5(7Z,10Z,13Z,16Z,19Z)) => CL(22:5(7Z,10Z,13Z,16Z,19Z)/18:2(9Z,12Z)/22:6(4Z,7Z,10Z,13Z,16Z,19Z)/22:5(7Z,10Z,13Z,16Z,19Z)) + Cytidine monophosphate
PG(22:5(7Z,10Z,13Z,16Z,19Z)/18:2(9Z,12Z)) + CDP-DG(22:6(4Z,7Z,10Z,13Z,16Z,19Z)/22:6(4Z,7Z,10Z,13Z,16Z,19Z)) => CL(22:5(7Z,10Z,13Z,16Z,19Z)/18:2(9Z,12Z)/22:6(4Z,7Z,10Z,13Z,16Z,19Z)/22:6(4Z,7Z,10Z,13Z,16Z,19Z)) + Cytidine monophosphate
PG(22:5(7Z,10Z,13Z,16Z,19Z)/20:4(5Z,8Z,11Z,14Z)) + CDP-DG(22:5(7Z,10Z,13Z,16Z,19Z)/20:4(5Z,8Z,11Z,14Z)) => CL(22:5(7Z,10Z,13Z,16Z,19Z)/20:4(5Z,8Z,11Z,14Z)/22:5(7Z,10Z,13Z,16Z,19Z)/20:4(5Z,8Z,11Z,14Z)) + Cytidine monophosphate
PG(22:5(7Z,10Z,13Z,16Z,19Z)/20:4(5Z,8Z,11Z,14Z)) + CDP-DG(22:5(7Z,10Z,13Z,16Z,19Z)/22:5(4Z,7Z,10Z,13Z,16Z)) => CL(22:5(7Z,10Z,13Z,16Z,19Z)/20:4(5Z,8Z,11Z,14Z)/22:5(7Z,10Z,13Z,16Z,19Z)/22:5(4Z,7Z,10Z,13Z,16Z)) + Cytidine monophosphate
PG(22:5(7Z,10Z,13Z,16Z,19Z)/20:4(5Z,8Z,11Z,14Z)) + CDP-DG(22:5(7Z,10Z,13Z,16Z,19Z)/22:5(7Z,10Z,13Z,16Z,19Z)) => CL(22:5(7Z,10Z,13Z,16Z,19Z)/20:4(5Z,8Z,11Z,14Z)/22:5(7Z,10Z,13Z,16Z,19Z)/22:5(7Z,10Z,13Z,16Z,19Z)) + Cytidine monophosphate
PG(22:5(7Z,10Z,13Z,16Z,19Z)/20:4(5Z,8Z,11Z,14Z)) + CDP-DG(22:5(7Z,10Z,13Z,16Z,19Z)/22:6(4Z,7Z,10Z,13Z,16Z,19Z)) => CL(22:5(7Z,10Z,13Z,16Z,19Z)/20:4(5Z,8Z,11Z,14Z)/22:5(7Z,10Z,13Z,16Z,19Z)/22:6(4Z,7Z,10Z,13Z,16Z,19Z)) + Cytidine monophosphate
PG(22:5(7Z,10Z,13Z,16Z,19Z)/20:4(5Z,8Z,11Z,14Z)) + CDP-DG(22:6(4Z,7Z,10Z,13Z,16Z,19Z)/20:4(5Z,8Z,11Z,14Z)) => CL(22:5(7Z,10Z,13Z,16Z,19Z)/20:4(5Z,8Z,11Z,14Z)/22:6(4Z,7Z,10Z,13Z,16Z,19Z)/20:4(5Z,8Z,11Z,14Z)) + Cytidine monophosphate
PG(22:5(7Z,10Z,13Z,16Z,19Z)/20:4(5Z,8Z,11Z,14Z)) + CDP-DG(22:6(4Z,7Z,10Z,13Z,16Z,19Z)/22:5(4Z,7Z,10Z,13Z,16Z)) => CL(22:5(7Z,10Z,13Z,16Z,19Z)/20:4(5Z,8Z,11Z,14Z)/22:6(4Z,7Z,10Z,13Z,16Z,19Z)/22:5(4Z,7Z,10Z,13Z,16Z)) + Cytidine monophosphate
PG(22:5(7Z,10Z,13Z,16Z,19Z)/20:4(5Z,8Z,11Z,14Z)) + CDP-DG(22:6(4Z,7Z,10Z,13Z,16Z,19Z)/22:5(7Z,10Z,13Z,16Z,19Z)) => CL(22:5(7Z,10Z,13Z,16Z,19Z)/20:4(5Z,8Z,11Z,14Z)/22:6(4Z,7Z,10Z,13Z,16Z,19Z)/22:5(7Z,10Z,13Z,16Z,19Z)) + Cytidine monophosphate
PG(22:5(7Z,10Z,13Z,16Z,19Z)/20:4(5Z,8Z,11Z,14Z)) + CDP-DG(22:6(4Z,7Z,10Z,13Z,16Z,19Z)/22:6(4Z,7Z,10Z,13Z,16Z,19Z)) => CL(22:5(7Z,10Z,13Z,16Z,19Z)/20:4(5Z,8Z,11Z,14Z)/22:6(4Z,7Z,10Z,13Z,16Z,19Z)/22:6(4Z,7Z,10Z,13Z,16Z,19Z)) + Cytidine monophosphate
PG(22:5(7Z,10Z,13Z,16Z,19Z)/22:5(4Z,7Z,10Z,13Z,16Z)) + CDP-DG(22:5(7Z,10Z,13Z,16Z,19Z)/22:5(4Z,7Z,10Z,13Z,16Z)) => CL(22:5(7Z,10Z,13Z,16Z,19Z)/22:5(4Z,7Z,10Z,13Z,16Z)/22:5(7Z,10Z,13Z,16Z,19Z)/22:5(4Z,7Z,10Z,13Z,16Z)) + Cytidine monophosphate
PG(22:5(7Z,10Z,13Z,16Z,19Z)/22:5(4Z,7Z,10Z,13Z,16Z)) + CDP-DG(22:5(7Z,10Z,13Z,16Z,19Z)/22:5(7Z,10Z,13Z,16Z,19Z)) => CL(22:5(7Z,10Z,13Z,16Z,19Z)/22:5(4Z,7Z,10Z,13Z,16Z)/22:5(7Z,10Z,13Z,16Z,19Z)/22:5(7Z,10Z,13Z,16Z,19Z)) + Cytidine monophosphate
PG(22:5(7Z,10Z,13Z,16Z,19Z)/22:5(4Z,7Z,10Z,13Z,16Z)) + CDP-DG(22:5(7Z,10Z,13Z,16Z,19Z)/22:6(4Z,7Z,10Z,13Z,16Z,19Z)) => CL(22:5(7Z,10Z,13Z,16Z,19Z)/22:5(4Z,7Z,10Z,13Z,16Z)/22:5(7Z,10Z,13Z,16Z,19Z)/22:6(4Z,7Z,10Z,13Z,16Z,19Z)) + Cytidine monophosphate
PG(22:5(7Z,10Z,13Z,16Z,19Z)/22:5(4Z,7Z,10Z,13Z,16Z)) + CDP-DG(22:6(4Z,7Z,10Z,13Z,16Z,19Z)/16:0) => CL(22:5(7Z,10Z,13Z,16Z,19Z)/22:5(4Z,7Z,10Z,13Z,16Z)/22:6(4Z,7Z,10Z,13Z,16Z,19Z)/16:0) + Cytidine monophosphate
PG(22:5(7Z,10Z,13Z,16Z,19Z)/22:5(4Z,7Z,10Z,13Z,16Z)) + CDP-DG(22:6(4Z,7Z,10Z,13Z,16Z,19Z)/16:1(9Z)) => CL(22:5(7Z,10Z,13Z,16Z,19Z)/22:5(4Z,7Z,10Z,13Z,16Z)/22:6(4Z,7Z,10Z,13Z,16Z,19Z)/16:1(9Z)) + Cytidine monophosphate
PG(22:5(7Z,10Z,13Z,16Z,19Z)/22:5(4Z,7Z,10Z,13Z,16Z)) + CDP-DG(22:6(4Z,7Z,10Z,13Z,16Z,19Z)/18:0) => CL(22:5(7Z,10Z,13Z,16Z,19Z)/22:5(4Z,7Z,10Z,13Z,16Z)/22:6(4Z,7Z,10Z,13Z,16Z,19Z)/18:0) + Cytidine monophosphate
PG(22:5(7Z,10Z,13Z,16Z,19Z)/22:5(4Z,7Z,10Z,13Z,16Z)) + CDP-DG(22:6(4Z,7Z,10Z,13Z,16Z,19Z)/18:1(11Z)) => CL(22:5(7Z,10Z,13Z,16Z,19Z)/22:5(4Z,7Z,10Z,13Z,16Z)/22:6(4Z,7Z,10Z,13Z,16Z,19Z)/18:1(11Z)) + Cytidine monophosphate
PG(22:5(7Z,10Z,13Z,16Z,19Z)/22:5(4Z,7Z,10Z,13Z,16Z)) + CDP-DG(22:6(4Z,7Z,10Z,13Z,16Z,19Z)/18:1(9Z)) => CL(22:5(7Z,10Z,13Z,16Z,19Z)/22:5(4Z,7Z,10Z,13Z,16Z)/22:6(4Z,7Z,10Z,13Z,16Z,19Z)/18:1(9Z)) + Cytidine monophosphate
PG(22:5(7Z,10Z,13Z,16Z,19Z)/22:5(4Z,7Z,10Z,13Z,16Z)) + CDP-DG(22:6(4Z,7Z,10Z,13Z,16Z,19Z)/18:2(9Z,12Z)) => CL(22:5(7Z,10Z,13Z,16Z,19Z)/22:5(4Z,7Z,10Z,13Z,16Z)/22:6(4Z,7Z,10Z,13Z,16Z,19Z)/18:2(9Z,12Z)) + Cytidine monophosphate
PG(22:5(7Z,10Z,13Z,16Z,19Z)/22:5(4Z,7Z,10Z,13Z,16Z)) + CDP-DG(22:6(4Z,7Z,10Z,13Z,16Z,19Z)/20:4(5Z,8Z,11Z,14Z)) => CL(22:5(7Z,10Z,13Z,16Z,19Z)/22:5(4Z,7Z,10Z,13Z,16Z)/22:6(4Z,7Z,10Z,13Z,16Z,19Z)/20:4(5Z,8Z,11Z,14Z)) + Cytidine monophosphate
PG(22:5(7Z,10Z,13Z,16Z,19Z)/22:5(4Z,7Z,10Z,13Z,16Z)) + CDP-DG(22:6(4Z,7Z,10Z,13Z,16Z,19Z)/22:5(4Z,7Z,10Z,13Z,16Z)) => CL(22:5(7Z,10Z,13Z,16Z,19Z)/22:5(4Z,7Z,10Z,13Z,16Z)/22:6(4Z,7Z,10Z,13Z,16Z,19Z)/22:5(4Z,7Z,10Z,13Z,16Z)) + Cytidine monophosphate
PG(22:5(7Z,10Z,13Z,16Z,19Z)/22:5(4Z,7Z,10Z,13Z,16Z)) + CDP-DG(22:6(4Z,7Z,10Z,13Z,16Z,19Z)/22:5(7Z,10Z,13Z,16Z,19Z)) => CL(22:5(7Z,10Z,13Z,16Z,19Z)/22:5(4Z,7Z,10Z,13Z,16Z)/22:6(4Z,7Z,10Z,13Z,16Z,19Z)/22:5(7Z,10Z,13Z,16Z,19Z)) + Cytidine monophosphate
PG(22:5(7Z,10Z,13Z,16Z,19Z)/22:5(4Z,7Z,10Z,13Z,16Z)) + CDP-DG(22:6(4Z,7Z,10Z,13Z,16Z,19Z)/22:6(4Z,7Z,10Z,13Z,16Z,19Z)) => CL(22:5(7Z,10Z,13Z,16Z,19Z)/22:5(4Z,7Z,10Z,13Z,16Z)/22:6(4Z,7Z,10Z,13Z,16Z,19Z)/22:6(4Z,7Z,10Z,13Z,16Z,19Z)) + Cytidine monophosphate
PG(22:5(7Z,10Z,13Z,16Z,19Z)/22:5(7Z,10Z,13Z,16Z,19Z)) + CDP-DG(22:5(7Z,10Z,13Z,16Z,19Z)/22:5(7Z,10Z,13Z,16Z,19Z)) => CL(22:5(7Z,10Z,13Z,16Z,19Z)/22:5(7Z,10Z,13Z,16Z,19Z)/22:5(7Z,10Z,13Z,16Z,19Z)/22:5(7Z,10Z,13Z,16Z,19Z)) + Cytidine monophosphate